Lactobacillus crispatus JV-V01 (Tjmoutinho/Lactobacillus): Reactions with no subsystem (part 2 of 2)
Organism: Lactobacillus crispatus
252 reactions and 183 genes.

125. lactate oxidation, EC 1.1.2.3
   L-Lactate + Ubiquinone-8 -> Pyruvate + Ubiquinol-8  (cytosol)
   Genes: 491076_._4_._peg_._1135 or 491076_._4_._peg_._1429 or 491076_._4_._peg_._2008

126. Biuret amidohydrolase, EC 3.5.1.84
   H2O + H+ + Biuret <-> CO2 + NH3 + Urea  (cytosol)
   Genes: 491076_._4_._peg_._1654 or 491076_._4_._peg_._644

127. Undecaprenyl-diphospho-N-acetylmuramoyl-(N-acetylglucosamine)-, EC 6.3.1.2
   ATP + NH3 + Undecaprenyl-diphospho-N-acetylmuramoyl-(N-acetylglucosamine)-L-alanyl-D-glutamyl-L-lysyl-D-alanyl-D-alanine -> ADP + Phosphate + H+ + Undecaprenyl-diphospho-N-acetylmuramoyl-(N-acetylglucosamine)-L-alanyl-D-glutaminyl-L-lysyl-D-alanyl-D-alanine  (cytosol)
   Genes: 491076_._4_._peg_._1103

128. guanylate kinase (GMP:dATP)
   H+ + dATP + GMP <-> GDP + dADP  (cytosol)
   Genes: 491076_._4_._peg_._922

129. rxn03282, EC 1.1.1.1
   NAD + 5beta-Cholestane-3alpha,7alpha,26-triol <-> NADH + H+ + 3alpha,7alpha-Dihydroxy-5beta-cholestan-26-al  (cytosol)
   Genes: 491076_._4_._peg_._1839 or 491076_._4_._peg_._1840 or 491076_._4_._peg_._1841 or 491076_._4_._peg_._408 or 491076_._4_._peg_._426

130. Isomaltose 6-alpha-D-glucanohydrolase, EC 3.2.1.10
   H2O + Brachiose -> 2 D-Glucose  (cytosol)
   Genes: 491076_._4_._peg_._1278

131. RNA transcription
   -> RNA transcription  (cytosol)
   Genes: 491076_._4_._peg_._1445 and 491076_._4_._peg_._1446 and 491076_._4_._peg_._1478 and 491076_._4_._peg_._1553 and 491076_._4_._peg_._1554 and 491076_._4_._peg_._1768 and 491076_._4_._peg_._858 and 491076_._4_._peg_._897 and 491076_._4_._peg_._993

132. CDP-diacylglycerol synthetase (n-C12:0), EC 2.7.7.41
   CTP + 1,2-didodecanoyl-sn-glycerol 3-phosphate <-> PPi + H+ + CDP-1,2-didodecanoylglycerol  (cytosol)
   Genes: 491076_._4_._peg_._863

133. alpha-D-Hexose 1-phosphate 1,6-phosphomutase, EC 5.4.2.2
   alpha-D-Hexose 1-phosphate <-> alpha-D-Hexose 6-phosphate  (cytosol)
   Genes: 491076_._4_._peg_._1281

134. formaldehyde:NAD+ oxidoreductase (mycothiol-formylating), EC 1.2.1.-, 1.2.1.66
   NAD + Formaldehyde + Mycothiol <-> NADH + H+ + S-Formylmycothiol  (cytosol)
   Genes: 491076_._4_._peg_._672

135. Acetyl-CoA:maltose O-acetyltransferase, EC 2.3.1.79
   Acetyl-CoA + Maltose -> CoA + Acetyl-maltose  (cytosol)
   Genes: 491076_._4_._peg_._1862

136. aminopeptidase, EC 3.4.13.18
   H2O + Ala-Leu -> L-Alanine + L-Leucine  (cytosol)
   Genes: 491076_._4_._peg_._442 or 491076_._4_._peg_._933

137. isotetradecanoyl-lipoteichoic acid synthesis (n=24), linked, unsubstituted, EC 2.7.8.12
   24 CDPglycerol + Diglucosyl-1,2 diisotetradecanoylglycerol <-> 24 CMP + 24 H+ + Isotetradecanoyllipoteichoic acid (n=24), linked, unsubstituted  (cytosol)
   Genes: 491076_._4_._peg_._1895

138. isotetradecanoyl-lipoteichoic acid synthesis (n=24), unlinked, D-alanine substituted
   24 ATP + 24 D-Alanine + Isotetradecanoyllipoteichoic acid (n=24), linked, unsubstituted -> 24 PPi + 24 AMP + 48 H+ + Isotetradecanoyllipoteichoic acid (n=24), linked, D-alanine substituted  (cytosol)
   Genes: 491076_._4_._peg_._1214

139. isotetradecanoyl-lipoteichoic acid synthesis (n=24), linked, glucose substituted, EC 2.4.1.52
   24 UDP-glucose + Isotetradecanoyllipoteichoic acid (n=24), linked, unsubstituted <-> 24 UDP + Isotetradecanoyllipoteichoic acid (n=24), linked, glucose substituted  (cytosol)
   Genes: 491076_._4_._peg_._1890

140. Secondary_alcohol:NAD+ oxidoreductase, EC 1.1.1.1
   NAD + Secondary alcohol <-> NADH + H+ + Ketone  (cytosol)
   Genes: 491076_._4_._peg_._1839 or 491076_._4_._peg_._1840 or 491076_._4_._peg_._1841 or 491076_._4_._peg_._408 or 491076_._4_._peg_._426

141. Protein biosynthesis
   -> Protein biosynthesis  (cytosol)
   Genes: (491076_._4_._peg_._1110 or 491076_._4_._peg_._1527) and (491076_._4_._peg_._1465 or 491076_._4_._peg_._545) and 491076_._4_._peg_._1002 and 491076_._4_._peg_._1137 and 491076_._4_._peg_._1138 and 491076_._4_._peg_._1161 and 491076_._4_._peg_._1162 and 491076_._4_._peg_._1323 and 491076_._4_._peg_._1324 and 491076_._4_._peg_._1342 and 491076_._4_._peg_._1448 and 491076_._4_._peg_._1449 and 491076_._4_._peg_._1451 and 491076_._4_._peg_._1452 and 491076_._4_._peg_._1453 and 491076_._4_._peg_._1454 and 491076_._4_._peg_._1455 and 491076_._4_._peg_._1456 and 491076_._4_._peg_._1457 and 491076_._4_._peg_._1458 and 491076_._4_._peg_._1459 and 491076_._4_._peg_._1460 and 491076_._4_._peg_._1461 and 491076_._4_._peg_._1462 and 491076_._4_._peg_._1463 and 491076_._4_._peg_._1464 and 491076_._4_._peg_._1466 and 491076_._4_._peg_._1467 and 491076_._4_._peg_._1468 and 491076_._4_._peg_._1469 and 491076_._4_._peg_._1470 and 491076_._4_._peg_._1471 and 491076_._4_._peg_._1475 and 491076_._4_._peg_._1476 and 491076_._4_._peg_._1477 and 491076_._4_._peg_._1479 and 491076_._4_._peg_._1484 and 491076_._4_._peg_._1485 and 491076_._4_._peg_._1518 and 491076_._4_._peg_._1519 and 491076_._4_._peg_._1531 and 491076_._4_._peg_._1540 and 491076_._4_._peg_._1614 and 491076_._4_._peg_._1705 and 491076_._4_._peg_._1769 and 491076_._4_._peg_._1790 and 491076_._4_._peg_._1797 and 491076_._4_._peg_._1903 and 491076_._4_._peg_._1904 and 491076_._4_._peg_._1905 and 491076_._4_._peg_._193 and 491076_._4_._peg_._1978 and 491076_._4_._peg_._1980 and 491076_._4_._peg_._1982 and 491076_._4_._peg_._2002 and 491076_._4_._peg_._2014 and 491076_._4_._peg_._2018 and 491076_._4_._peg_._2028 and 491076_._4_._peg_._210 and 491076_._4_._peg_._215 and 491076_._4_._peg_._591 and 491076_._4_._peg_._606 and 491076_._4_._peg_._629 and 491076_._4_._peg_._654 and 491076_._4_._peg_._655 and 491076_._4_._peg_._868 and 491076_._4_._peg_._883 and 491076_._4_._peg_._886 and 491076_._4_._peg_._911 and 491076_._4_._peg_._919 and 491076_._4_._peg_._934 and 491076_._4_._peg_._935 and 491076_._4_._peg_._967 and 491076_._4_._peg_._995 and 491076_._4_._peg_._996

142. CDP-diacylglycerol synthetase (n-C16:1), EC 2.7.7.41
   CTP + 1,2-dihexadec-9-enoyl-sn-glycerol 3-phosphate <-> PPi + H+ + CDP-1,2-dihexadec-9-enoylglycerol  (cytosol)
   Genes: 491076_._4_._peg_._863

143. anteisopentadecanoyl-phosphatidate cytidylyltransferase, EC 2.7.7.41
   CTP + 1,2-dianteisopentadecanoyl-sn-glycerol 3-phosphate <-> PPi + H+ + CDP-1,2-dianteisopentadecanoylglycerol  (cytosol)
   Genes: 491076_._4_._peg_._863

144. Maltodextrin glucosidase (dextrin)
   5 H2O + Dextrin -> 6 D-Glucose  (cytosol)
   Genes: 491076_._4_._peg_._1278

145. UDPglucosamine 4-epimerase, EC 5.1.3.16
   UDP-glucosamine <-> UDP-galactosamine  (cytosol)
   Genes: 491076_._4_._peg_._774

146. Arbutin 6-phosphate glucohydrolase, EC 3.2.1.86
   H2O + Arbutin-6P <-> D-glucose-6-phosphate + Quinol  (cytosol)
   Genes: 491076_._4_._peg_._542 or 491076_._4_._peg_._679 or 491076_._4_._peg_._686 or 491076_._4_._peg_._689

147. 6-phospho-beta-glucosidase
   H2O + Salicin-6P -> D-glucose-6-phosphate + Saligenin  (cytosol)
   Genes: 491076_._4_._peg_._542 or 491076_._4_._peg_._679 or 491076_._4_._peg_._686 or 491076_._4_._peg_._689

148. citrate oxaloacetate-lyase (forming acetate from the pro-S carboxymethyl group of citrate), EC 4.1.3.6
   Citrate <-> Acetate + Oxaloacetate  (cytosol)
   Genes: 491076_._4_._peg_._1436 or 491076_._4_._peg_._1437 or 491076_._4_._peg_._1435

149. ATP:erythritol 4-phosphotransferase, EC 2.7.1.27
   ATP + Phycite <-> ADP + D-Erythritol 4-phosphate  (cytosol)
   Genes: 491076_._4_._peg_._1273

150. rxn04132
   H2O + 5-Hydroxyisourate -> CO2 + H+ + (R)-Allantoin  (cytosol)

151. L-Lactate dehydrogenase (menaquinone), EC 1.1.2.3
   L-Lactate + Menaquinone 8 -> Pyruvate + Menaquinol 8  (cytosol)
   Genes: 491076_._4_._peg_._1135 or 491076_._4_._peg_._1429 or 491076_._4_._peg_._2008

152. anteisopentadecanoyl-lipoteichoic acid synthesis (n=24), linked, unsubstituted, EC 2.7.8.12
   24 CDPglycerol + Diglucosyl-1,2 dianteisopentadecanoylglycerol <-> 24 CMP + 24 H+ + Anteisopentadecanoyllipoteichoic acid (n=24), linked, unsubstituted  (cytosol)
   Genes: 491076_._4_._peg_._1895

153. anteisopentadecanoyl-lipoteichoic acid synthesis (n=24), linked, glucose substituted, EC 2.4.1.52
   24 UDP-glucose + Anteisopentadecanoyllipoteichoic acid (n=24), linked, unsubstituted <-> 24 UDP + Anteisopentadecanoyllipoteichoic acid (n=24), linked, glucose substituted  (cytosol)
   Genes: 491076_._4_._peg_._1890

154. anteisopentadecanoyl-lipoteichoic acid synthesis (n=24), unlinked, D-alanine substituted
   24 ATP + 24 D-Alanine + Anteisopentadecanoyllipoteichoic acid (n=24), linked, unsubstituted -> 24 PPi + 24 AMP + 47 H+ + Anteisopentadecanoyllipoteichoic acid (n=24), linked, D-alanine substituted  (cytosol)
   Genes: 491076_._4_._peg_._1214

155. ATP:protein-L-histidine N(pi)-phosphotransferase, EC 2.7.13.1
   ATP + Protein histidine <-> ADP + H+ + Protein N-pros-phosphohistidine  (cytosol)
   Genes: 491076_._4_._peg_._1276 or 491076_._4_._peg_._556 or 491076_._4_._peg_._746

156. CDP-diacylglycerol synthetase (n-C18:1), EC 2.7.7.41
   CTP + 1,2-dioctadec-11-enoyl-sn-glycerol 3-phosphate <-> PPi + H+ + CDP-1,2-dioctadec-11-enoylglycerol  (cytosol)
   Genes: 491076_._4_._peg_._863

157. rxn06750, EC 2.4.99.8
   CMP-N-acetylneuraminate + GM2 <-> CMP + H+ + GD2  (cytosol)
   Genes: 491076_._4_._peg_._926

158. CDP-diacylglycerol synthetase (n-C16:0), EC 2.7.7.41
   CTP + 1,2-dihexadecanoyl-sn-glycerol 3-phosphate <-> PPi + H+ + CDP-1,2-dihexadecanoylglycerol  (cytosol)
   Genes: 491076_._4_._peg_._863

159. [Protein]-L-serine epimerase, EC 5.1.1.16
   Protein serine <-> [Protein]-D-serine  (cytosol)
   Genes: 491076_._4_._peg_._1606

160. ADP:D-ribose-5-phosphate adenylyltransferase, EC 2.7.7.35
   ADP + ribose-5-phosphate <-> Phosphate + ADPribose  (cytosol)
   Genes: 491076_._4_._peg_._1888

161. isopentadecanoyl-lipoteichoic acid synthesis (n=24), linked, unsubstituted, EC 2.7.8.12
   24 CDPglycerol + Diglucosyl-1,2 diisopentadecanoylglycerol <-> 24 CMP + 24 H+ + Isopentadecanoyllipoteichoic acid (n=24), linked, unsubstituted  (cytosol)
   Genes: 491076_._4_._peg_._1895

162. isopentadecanoyl-lipoteichoic acid synthesis (n=24), linked, glucose substituted, EC 2.4.1.52
   24 UDP-glucose + Isopentadecanoyllipoteichoic acid (n=24), linked, unsubstituted <-> 24 UDP + Isopentadecanoyllipoteichoic acid (n=24), linked, glucose substituted  (cytosol)
   Genes: 491076_._4_._peg_._1890

163. isopentadecanoyl-lipoteichoic acid synthesis (n=24), unlinked, D-alanine substituted
   24 ATP + 24 D-Alanine + Isopentadecanoyllipoteichoic acid (n=24), linked, unsubstituted -> 24 PPi + 24 AMP + 48 H+ + Isopentadecanoyllipoteichoic acid (n=24), linked, D-alanine substituted  (cytosol)
   Genes: 491076_._4_._peg_._1214

164. CMP-N-acetylneuraminate:alpha-N-acetylneuraminyl-2,3-beta-D-galactoside alpha-2,8-N-acetylneuraminyltransferase, EC 2.4.99.8
   CMP-N-acetylneuraminate + alpha-N-Acetylneuraminyl-2,3-beta-D-galactosyl-R <-> CMP + H+ + alpha-N-Acetylneuraminyl-2,8-alpha-N-acetylneuraminyl-2,3-beta-D- galactosyl-R  (cytosol)
   Genes: 491076_._4_._peg_._926

165. S-Methyl-3-phospho-1-thio-D-glycerate phosphohydrolase, EC 3.1.3.14
   H2O + S-Methyl-3-phospho-1-thio-D-glycerate <-> Phosphate + H+ + S-Methyl-1-thio-D-glycerate  (cytosol)
   Genes: 491076_._4_._peg_._1497

166. Lysolecithin 2,3-acylmutase, EC 5.4.1.1
   3-Lysolecithin <-> 2-Lysolecithin  (cytosol)
   Genes: 491076_._4_._peg_._534

167. isopentadecanoyl-phosphatidate cytidylyltransferase, EC 2.7.7.41
   CTP + 1,2-diisopentadecanoyl-sn-glycerol 3-phosphate <-> PPi + H+ + CDP-1,2-diisopentadecanoylglycerol  (cytosol)
   Genes: 491076_._4_._peg_._863

168. 6-phospho-beta-D-glucosyl-(1->4)-D-glucose 6-phosphoglucohydrolase, EC 3.2.1.86
   H2O + cellobiose 6-phoshate -> D-Glucose + D-glucose-6-phosphate  (cytosol)
   Genes: (491076_._4_._peg_._542 or 491076_._4_._peg_._679 or 491076_._4_._peg_._686 or 491076_._4_._peg_._689) or (491076_._4_._peg_._542 or 491076_._4_._peg_._679 or 491076_._4_._peg_._686 or 491076_._4_._peg_._689)

169. myristoyl-lipoteichoic acid synthesis (n=24), linked, unsubstituted, EC 2.7.8.12
   24 CDPglycerol + Diglucosyl-1,2 dimyristoylglycerol <-> 24 CMP + 24 H+ + Myristoyllipoteichoic acid (n=24), linked, unsubstituted  (cytosol)
   Genes: 491076_._4_._peg_._1895

170. myristoyl-lipoteichoic acid synthesis (n=24), unlinked, D-alanine substituted
   24 ATP + 24 D-Alanine + Myristoyllipoteichoic acid (n=24), linked, unsubstituted -> 24 PPi + 24 AMP + 50 H+ + Myristoyllipoteichoic acid (n=24), linked, D-alanine substituted  (cytosol)
   Genes: 491076_._4_._peg_._1214

171. myristoyl-lipoteichoic acid synthesis (n=24), linked, glucose substituted, EC 2.4.1.52
   24 UDP-glucose + Myristoyllipoteichoic acid (n=24), linked, unsubstituted <-> 24 UDP + Myristoyllipoteichoic acid (n=24), linked, glucose substituted  (cytosol)
   Genes: 491076_._4_._peg_._1890

172. Undecaprenyl-diphospho-N-acetylmuramoyl-(N-acetylglucosamine)-, EC 6.3.1.2
   ATP + NH3 + Undecaprenyl-diphospho-N-acetylmuramoyl--N-acetylglucosamine-L-ala-D-glu-meso-2-6-diaminopimeloyl-D-ala-D-ala -> ADP + Phosphate + H+ + Undecaprenyl-diphospho-N-acetylmuramoyl-(N-acetylglucosamine)-L-alanyl-D-glutaminyl-meso-2,6-diaminopimeloyl-D-alanyl-D-alanine  (cytosol)
   Genes: 491076_._4_._peg_._1103

173. CDP-glycerol:poly(glycerophosphate) glycerophosphotransferase, EC 2.7.8.12
   45 CDPglycerol + N-Acetyl-beta-D-mannosaminyl-1,4-N-acetyl-D- glucosaminyldiphosphoundecaprenol <-> 45 CMP + 45 H+ + Prenol-45n teichoic acid  (cytosol)
   Genes: 491076_._4_._peg_._1895 and 491076_._4_._peg_._1895

174. Poly(glycerol-phosphate) alpha-glucosyltransferase, EC 2.4.1.52
   45 UDP-glucose + Prenol-45n teichoic acid <-> 45 UDP + Prenol-45n teichoic acid-glucose substituted  (cytosol)
   Genes: 491076_._4_._peg_._1890

175. D-alanine-poly(phosphoribitol) ligase, EC 6.1.1.13
   45 ATP + 45 D-Alanine + Prenol-45n teichoic acid -> 45 PPi + 45 AMP + 90 H+ + Prenol-45n teichoic acid-alanine substituted  (cytosol)
   Genes: 491076_._4_._peg_._1211 and 491076_._4_._peg_._1212 and 491076_._4_._peg_._1214

176. adenylate kinase (Inorganic triphosphate)
   AMP + Triphosphate <-> ADP + PPi  (cytosol)
   Genes: 491076_._4_._peg_._1473

177. rxn04133
   H2O + 5-Hydroxyisourate -> CO2 + H+ + Allantoin  (cytosol)

178. palmitoyl-lipoteichoic acid synthesis (n=24), linked, unsubstituted, EC 2.7.8.12
   24 CDPglycerol + Diglucosyl-1,2 dipalmitoylglycerol <-> 24 CMP + 24 H+ + Palmitoyllipoteichoic acid (n=24), linked, unsubstituted  (cytosol)
   Genes: 491076_._4_._peg_._1895

179. palmitoyl-lipoteichoic acid synthesis (n=24), linked, glucose substituted, EC 2.4.1.52
   24 UDP-glucose + Palmitoyllipoteichoic acid (n=24), linked, unsubstituted <-> 24 UDP + Palmitoyllipoteichoic acid (n=24), linked, glucose substituted  (cytosol)
   Genes: 491076_._4_._peg_._1890

180. palmitoyl-lipoteichoic acid synthesis (n=24), unlinked, D-alanine substituted
   24 ATP + 24 D-Alanine + Palmitoyllipoteichoic acid (n=24), linked, unsubstituted -> 24 PPi + 24 AMP + 48 H+ + Palmitoyllipoteichoic acid (n=24), linked, D-alanine substituted  (cytosol)
   Genes: 491076_._4_._peg_._1214

181. hydrogen peroxide reductase (thioredoxin), EC 1.11.1.-
   H2O2 + trdrd -> 2 H2O + trdox  (cytosol)
   Genes: Thioredoxin

182. CDP-diacylglycerol synthetase (n-C14:0), EC 2.7.7.41
   CTP + 1,2-ditetradecanoyl-sn-glycerol 3-phosphate <-> PPi + H+ + CDP-1,2-ditetradecanoylglycerol  (cytosol)
   Genes: 491076_._4_._peg_._863

183. precorrin-6Y C5,15-methyltransferase (decarboxylating), EC 2.1.1.132
   CO2 + 2 S-Adenosyl-homocysteine + H+ + Cobalt-precorrin 8 -> 2 S-Adenosyl-L-methionine + Cobalt-precorrin 6B  (cytosol)

184. cob(II)yrinic acid a,c-diamide reductase
   NAD + H+ + 2 Cob(I)yrinate diamide -> NADH + 2 Cob(II)yrinate diamide  (cytosol)

185. precorrin-5 C1-methyltransferase, EC 2.1.1.-
   S-Adenosyl-homocysteine + H+ + Acetaldehyde + Cobalt-precorrin 6 -> H2O + S-Adenosyl-L-methionine + Cobalt-precorrin 5  (cytosol)

186. Lysophospholipase L1 (2-acylglycerophosphoglycerol, n-C18:0) (periplasm), EC 3.1.1.5
   H+ + ocdca + Glycerophosphoglycerol -> H2O + 1-Acyl-sn-glycero-3-phosphoglycerol octadecanoyl  (cytosol)

187. Phospholipase A2 (phosphatidylglycerol, n-C18:0) (periplasm), EC 3.1.1.4
   H+ + ocdca + 1-Acyl-sn-glycero-3-phosphoglycerol octadecanoyl -> H2O + Phosphatidylglycerol dioctadecanoyl  (cytosol)

188. stearoyl-cardiolipin synthase
   2 Phosphatidylglycerol dioctadecanoyl -> Glycerol + Stearoylcardiolipin (B. subtilis)  (cytosol)

189. trans-hexaprenyltranstransferase, EC 2.5.1.-, 2.5.1.30
   Isopentenyldiphosphate + all-trans-Hexaprenyl diphosphate -> PPi + H+ + all-trans-Heptaprenyl diphosphate  (cytosol)

190. rxn12008, EC 2.5.1.-
   Isopentenyldiphosphate + all-trans-Heptaprenyl diphosphate -> PPi + H+ + Farnesylfarnesylgeraniol  (cytosol)

191. Cobalt-precorrin-2 C(20)-methyltransferase, EC 2.1.1.151
   S-Adenosyl-homocysteine + Cobalt-precorrin 3 -> S-Adenosyl-L-methionine + 2 H+ + Cobalt-precorrin 2  (cytosol)

192. 2-octaprenylphenol hydroxylase
   O2 + 2 2-Octaprenylphenol -> 2 2-Octaprenyl-6-hydroxyphenol  (cytosol)

193. Adenosine 3',5'-bisphosphate 3'-phosphohydrolase, EC 3.1.3.7
   H2O + Adenosine 3-5-bisphosphate -> Phosphate + AMP  (cytosol)

194. TECA4S
   H2O + 30 UDP-glucose + 30 UDP-N-acetyl-D-galactosamine -> 30 UDP + 30 H+ + 30 UMP + tcam  (cytosol)

195. 2-octaprenyl-6-methoxyphenol hydroxylase
   O2 + 2-Octaprenyl-6-methoxyphenol -> H2O + 2-Octaprenyl-6-methoxy-1,4-benzoquinone  (cytosol)

196. S-adenosylmethione:2-demthylmenaquinone methyltransferase (menaquinone 7)
   S-Adenosyl-homocysteine + H+ + Menaquinone 7 -> S-Adenosyl-L-methionine + 2dmmq7  (cytosol)

197. 1,4-dihydroxy-2-naphthoate octaprenyltransferase
   NADH + CO2 + PPi + H+ + 2dmmq7 -> NAD + 1-4-Dihydroxy-2-naphthoate + all-trans-Heptaprenyl diphosphate  (cytosol)

198. Lysophospholipase L2 (2-acylglycerophosphoethanolamine, n-C18:0), EC 3.1.1.5
   H+ + Glycerophosphoethanolamine + ocdca -> H2O + 2-Acyl-sn-glycero-3-phosphoethanolamine (n-C18:0)  (cytosol)

199. Phospholipase A1 (phosphatidylethanolamine, n-C18:0) (periplasm), EC 3.1.1.32
   H+ + ocdca + 2-Acyl-sn-glycero-3-phosphoethanolamine (n-C18:0) -> H2O + phosphatidylethanolamine dioctadecanoyl  (cytosol)

200. 5-methyl-3-hydroxy-hexanoyl-ACP hydro-lyase, EC 4.2.1.0
   5-methyl-3-hydroxy-hexanoyl-ACP -> H2O + 5-methyl-trans-hex-2-enoyl-ACP  (cytosol)

201. 5-methyl-trans-hex-2-enoyl-ACP:NADP+ oxidoreductase (A-specific), EC 1.3.1.0
   NADPH + H+ + 5-methyl-trans-hex-2-enoyl-ACP -> NADP + 5-methyl-hexanoyl-ACP  (cytosol)

202. 5-methyl-hexanoyl-ACP:malonyl-[acyl-carrier-protein] C-acyltransferase (decarboxylating), EC 2.3.1.0
   Malonyl-acyl-carrierprotein- + 5-methyl-hexanoyl-ACP -> CO2 + ACP + 7-methyl-3-oxo-octanoyl-ACP  (cytosol)

203. 3-methylbutanoyl-CoA:[acyl-carrier-protein] transferase, EC 2.3.1.0
   Isovaleryl-CoA + ACP -> CoA + H+ + isovaleryl-ACP  (cytosol)

204. 3-methylbutanoyl-ACP:malonyl-[acyl-carrier-protein] C-acyltransferase (decarboxylating), EC 2.3.1.0
   Malonyl-acyl-carrierprotein- + isovaleryl-ACP -> CO2 + ACP + 5-methyl-3-oxo-hexanoyl-ACP  (cytosol)

205. Fatty acid biosynthesis (n-C18:0)
   8 H2O + 16 NADP + 7 CO2 + 7 ACP + Octadecanoyl-ACP -> 16 NADPH + 15 H+ + Acetoacetyl-ACP + 7 Malonyl-acyl-carrierprotein-  (cytosol)

206. 9-methyl-decanoyl-ACP:malonyl-[acyl-carrier-protein] C-acyltransferase (decarboxylating), EC 2.3.1.0
   Malonyl-acyl-carrierprotein- + 9-methyl-decanoyl-ACP -> CO2 + ACP + 11-methyl-3-oxo-dodecanoyl-ACP  (cytosol)

207. 2-methylbutanoyl-CoA:[acyl-carrier-protein] transferase, EC 2.3.1.0
   2-Methylbutyryl-CoA + ACP -> CoA + H+ + 2-methylbutyryl-ACP  (cytosol)

208. 4-methyl-3-oxo-hexanoyl-ACP:malonyl-[acyl-carrier-protein] C-acyltransferase (decarboxylating), EC 2.3.1.0
   Malonyl-acyl-carrierprotein- + 2-methylbutyryl-ACP -> CO2 + ACP + 4-methyl-3-oxo-hexanoyl-ACP  (cytosol)

209. 4-methyl-3-oxo-hexanoyl-ACP:NADP+ oxidoreductase, EC 1.1.1.0
   NADPH + H+ + 4-methyl-3-oxo-hexanoyl-ACP -> NADP + 4-methyl-3-hydroxy-hexanoyl-ACP  (cytosol)

210. 4-methyl-3-hydroxy-hexanoyl-ACP hydro-lyase, EC 4.2.1.0
   4-methyl-3-hydroxy-hexanoyl-ACP -> H2O + 4-methyl-trans-hex-2-enoyl-ACP  (cytosol)

211. 4-methyl-trans-hex-2-enoyl-ACP:NADP+ oxidoreductase (A-specific), EC 1.3.1.0
   NADPH + H+ + 4-methyl-trans-hex-2-enoyl-ACP -> NADP + 4-methyl-hexanoyl-ACP  (cytosol)

212. 4-methyl-hexanoyl-ACP:malonyl-[acyl-carrier-protein] C-acyltransferase (decarboxylating), EC 2.3.1.0
   Malonyl-acyl-carrierprotein- + 4-methyl-hexanoyl-ACP -> CO2 + ACP + 6-methyl-3-oxo-octanoyl-ACP  (cytosol)

213. 6-methyl-3-oxo-octanoyl-ACP:NADP+ oxidoreductase, EC 1.1.1.0
   NADPH + H+ + 6-methyl-3-oxo-octanoyl-ACP -> NADP + 6-methyl-3-hydroxy-octanoyl-ACP  (cytosol)

214. 6-methyl-3-hydroxy-octanoyl-ACP hydro-lyase, EC 4.2.1.0
   6-methyl-3-hydroxy-octanoyl-ACP -> H2O + 6-methyl-trans-oct-2-enoyl-ACP  (cytosol)

215. 6-methyl-trans-oct-2-enoyl-ACP:NAD+ oxidoreductase (A-specific), EC 1.3.1.0
   NADH + H+ + 6-methyl-trans-oct-2-enoyl-ACP -> NAD + 6-methyl-octanoyl-ACP  (cytosol)

216. 6-methyl-octanoyl-ACP:malonyl-[acyl-carrier-protein] C-acyltransferase (decarboxylating), EC 2.3.1.0
   Malonyl-acyl-carrierprotein- + 6-methyl-octanoyl-ACP -> CO2 + ACP + 8-methyl-3-oxo-decanoyl-ACP  (cytosol)

217. 8-methyl-3-oxo-decanoyl-ACP:NADP+ oxidoreductase, EC 1.1.1.0
   NADPH + H+ + 8-methyl-3-oxo-decanoyl-ACP -> NADP + 8-methyl-3-hydroxy-decanoyl-ACP  (cytosol)

218. 8-methyl-3-hydroxy-decanoyl-ACP hydro-lyase, EC 4.2.1.0
   8-methyl-3-hydroxy-decanoyl-ACP -> H2O + 8-methyl-trans-dec-2-enoyl-ACP  (cytosol)

219. 8-methyl-trans-dec-2-enoyl-ACP:NADP+ oxidoreductase (A-specific), EC 1.3.1.0
   NADPH + H+ + 8-methyl-trans-dec-2-enoyl-ACP -> NADP + 8-methyl-decanoyl-ACP  (cytosol)

220. 8-methyl-decanoyl-ACP:malonyl-[acyl-carrier-protein] C-acyltransferase (decarboxylating), EC 2.3.1.0
   Malonyl-acyl-carrierprotein- + 8-methyl-decanoyl-ACP -> CO2 + ACP + 10-methyl-3-oxo-dodecanoyl-ACP  (cytosol)

221. 10-methyl-3-oxo-dodecanoyl-ACP:NADP+ oxidoreductase, EC 1.1.1.0
   NADPH + H+ + 10-methyl-3-oxo-dodecanoyl-ACP -> NADP + 10-methyl-3-hydroxy-dodecanoyl-ACP  (cytosol)

222. 10-methyl-3-hydroxy-dodecanoyl-ACP hydro-lyase, EC 4.2.1.0
   10-methyl-3-hydroxy-dodecanoyl-ACP -> H2O + 10-methyl-trans-dodec-2-enoyl-ACP  (cytosol)

223. 10-methyl-trans-dodec-2-enoyl-ACP:NADP+ oxidoreductase (A-specific), EC 1.3.1.0
   NADPH + H+ + 10-methyl-trans-dodec-2-enoyl-ACP -> NADP + 10-methyl-dodecanoyl-ACP  (cytosol)

224. 10-methyl-dodecanoyl-ACP:malonyl-[acyl-carrier-protein] C-acyltransferase (decarboxylating), EC 2.3.1.0
   Malonyl-acyl-carrierprotein- + 10-methyl-dodecanoyl-ACP -> CO2 + ACP + 12-methyl-3-oxo-tetra-decanoyl-ACP  (cytosol)

225. 12-methyl-3-oxo-tetra-decanoyl-ACP:NADP+ oxidoreductase, EC 1.1.1.0
   NADPH + H+ + 12-methyl-3-oxo-tetra-decanoyl-ACP -> NADP + 12-methyl-3-hydroxy-tetra-decanoyl-ACP  (cytosol)

226. 12-methyl-3-hydroxy-tetra-decanoyl-ACP hydro-lyase, EC 4.2.1.0
   12-methyl-3-hydroxy-tetra-decanoyl-ACP -> H2O + 12-methyl-trans-tetra-dec-2-enoyl-ACP  (cytosol)

227. 12-methyl-trans-tetra-dec-2-enoyl-ACP:NAD+ oxidoreductase (A-specific), EC 1.3.1.0
   NADH + H+ + 12-methyl-trans-tetra-dec-2-enoyl-ACP -> NAD + 12-methyl-tetra-decanoyl-ACP  (cytosol)

228. 12-methyl-tetra-decanoyl-ACP:malonyl-[acyl-carrier-protein] C-acyltransferase (decarboxylating), EC 2.3.1.0
   Malonyl-acyl-carrierprotein- + 12-methyl-tetra-decanoyl-ACP -> CO2 + ACP + 14-methyl-3-oxo-hexa-decanoyl-ACP  (cytosol)

229. 14-methyl-3-oxo-hexa-decanoyl-ACP:NADP+ oxidoreductase, EC 1.1.1.0
   NADPH + H+ + 14-methyl-3-oxo-hexa-decanoyl-ACP -> NADP + 14-methyl-3-hydroxy-hexa-decanoyl-ACP  (cytosol)

230. 14-methyl-3-hydroxy-hexa-decanoyl-ACP hydro-lyase, EC 4.2.1.0
   14-methyl-3-hydroxy-hexa-decanoyl-ACP -> H2O + 14-methyl-trans-hexa-dec-2-enoyl-ACP  (cytosol)

231. 14-methyl-trans-hexa-dec-2-enoyl-ACP:NAD+ oxidoreductase (A-specific), EC 1.3.1.0
   NADH + H+ + 14-methyl-trans-hexa-dec-2-enoyl-ACP -> NAD + 14-methyl-hexa-decanoyl-ACP  (cytosol)

232. 14-methyl-hexa-decanoyl-ACP:[acyl-carrier-protein] transferase, EC 2.3.1.0
   CoA + 2 H+ + 14-methyl-hexa-decanoyl-ACP -> fa12coa + ACP  (cytosol)

233. 11-methyl-3-oxo-dodecanoyl-ACP:NADP+ oxidoreductase, EC 1.1.1.0
   NADPH + H+ + 11-methyl-3-oxo-dodecanoyl-ACP -> NADP + 11-methyl-3-hydroxy-dodecanoyl-ACP  (cytosol)

234. 11-methyl-3-hydroxy-dodecanoyl-ACP hydro-lyase, EC 4.2.1.0
   11-methyl-3-hydroxy-dodecanoyl-ACP -> H2O + 11-methyl-trans-dodec-2-enoyl-ACP  (cytosol)

235. 11-methyl-trans-dodec-2-enoyl-ACP:NADP+ oxidoreductase (A-specific), EC 1.3.1.0
   NADPH + H+ + 11-methyl-trans-dodec-2-enoyl-ACP -> NADP + 11-methyl-dodecanoyl-ACP  (cytosol)

236. 11-methyl-dodecanoyl-ACP:malonyl-[acyl-carrier-protein] C-acyltransferase (decarboxylating), EC 2.3.1.0
   Malonyl-acyl-carrierprotein- + 11-methyl-dodecanoyl-ACP -> CO2 + ACP + 13-methyl-3-oxo-tetra-decanoyl-ACP  (cytosol)

237. 13-methyl-3-oxo-tetra-decanoyl-ACP:NADP+ oxidoreductase, EC 1.1.1.0
   NADPH + H+ + 13-methyl-3-oxo-tetra-decanoyl-ACP -> NADP + 13-methyl-3-hydroxy-tetra-decanoyl-ACP  (cytosol)

238. 13-methyl-3-hydroxy-tetra-decanoyl-ACP hydro-lyase, EC 4.2.1.0
   13-methyl-3-hydroxy-tetra-decanoyl-ACP -> H2O + 13-methyl-trans-tetra-dec-2-enoyl-ACP  (cytosol)

239. 13-methyl-trans-tetra-dec-2-enoyl-ACP:NADP+ oxidoreductase (A-specific), EC 1.3.1.0
   NADPH + H+ + 13-methyl-trans-tetra-dec-2-enoyl-ACP -> NADP + 13-methyl-tetra-decanoyl-ACP  (cytosol)

240. 13-methyl-tetra-decanoyl-ACP:malonyl-[acyl-carrier-protein] C-acyltransferase (decarboxylating), EC 2.3.1.0
   Malonyl-acyl-carrierprotein- + 13-methyl-tetra-decanoyl-ACP -> CO2 + ACP + 15-methyl-3-oxo-hexa-decanoyl-ACP  (cytosol)

241. 15-methyl-3-oxo-hexa-decanoyl-ACP:NADP+ oxidoreductase, EC 1.1.1.0
   NADPH + H+ + 15-methyl-3-oxo-hexa-decanoyl-ACP -> NADP + 15-methyl-3-hydroxy-hexa-decanoyl-ACP  (cytosol)

242. 15-methyl-3-hydroxy-hexa-decanoyl-ACP hydro-lyase, EC 4.2.1.0
   15-methyl-3-hydroxy-hexa-decanoyl-ACP -> H2O + 15-methyl-trans-hexa-dec-2-enoyl-ACP  (cytosol)

243. 15-methyl-trans-hexa-dec-2-enoyl-ACP:NAD+ oxidoreductase (A-specific), EC 1.3.1.0
   NADH + H+ + 15-methyl-trans-hexa-dec-2-enoyl-ACP -> NAD + 15-methyl-hexa-decanoyl-ACP  (cytosol)

244. 15-methyl-hexa-decanoyl-ACP:[acyl-carrier-protein] transferase, EC 2.3.1.0
   CoA + 2 H+ + 15-methyl-hexa-decanoyl-ACP -> fa11coa + ACP  (cytosol)

245. 7-methyl-octanoyl-ACP:malonyl-[acyl-carrier-protein] C-acyltransferase (decarboxylating), EC 2.3.1.0
   Malonyl-acyl-carrierprotein- + 7-methyl-octanoyl-ACP -> CO2 + ACP + 9-methyl-3-oxo-decanoyl-ACP  (cytosol)

246. 9-methyl-3-oxo-decanoyl-ACP:NADP+ oxidoreductase, EC 1.1.1.0
   NADPH + H+ + 9-methyl-3-oxo-decanoyl-ACP -> NADP + 9-methyl-3-hydroxy-decanoyl-ACP  (cytosol)

247. 9-methyl-3-hydroxy-decanoyl-ACP hydro-lyase, EC 4.2.1.0
   9-methyl-3-hydroxy-decanoyl-ACP -> H2O + 9-methyl-trans-dec-2-enoyl-ACP  (cytosol)

248. 9-methyl-trans-dec-2-enoyl-ACP:NADP+ oxidoreductase (A-specific), EC 1.3.1.0
   NADPH + H+ + 9-methyl-trans-dec-2-enoyl-ACP -> NADP + 9-methyl-decanoyl-ACP  (cytosol)

249. 5-methyl-3-oxo-hexanoyl-ACP:NADP+ oxidoreductase, EC 1.1.1.0
   NADPH + H+ + 5-methyl-3-oxo-hexanoyl-ACP -> NADP + 5-methyl-3-hydroxy-hexanoyl-ACP  (cytosol)

250. 7-methyl-3-oxo-octanoyl-ACP:NADP+ oxidoreductase, EC 1.1.1.0
   NADPH + H+ + 7-methyl-3-oxo-octanoyl-ACP -> NADP + 7-methyl-3-hydroxy-octanoyl-ACP  (cytosol)

251. 7-methyl-3-hydroxy-octanoyl-ACP hydro-lyase, EC 4.2.1.0
   7-methyl-3-hydroxy-octanoyl-ACP -> H2O + 7-methyl-trans-oct-2-enoyl-ACP  (cytosol)

252. 7-methyl-trans-oct-2-enoyl-ACP:NADP+ oxidoreductase (A-specific), EC 1.3.1.0
   NADPH + H+ + 7-methyl-trans-oct-2-enoyl-ACP -> NADP + 7-methyl-octanoyl-ACP  (cytosol)